2-Oxocarboxylic acid metabolism - Helcobacillus massiliensis
KEGG pathway hmm01210
Organism: Helcobacillus massiliensis (Prokaryotes > Bacteria > Actinomycetota > Helcobacillus)
The steps and any description are KEGG's general ones. This genome's genes are matched to them by orthology.
Only part of this genome's gene assignments is listed here.
Class: Pathway map

[Valine/isoleucine biosynthesis, pyruvate => valine / 2-oxobutanoate => isoleucine (module M00019, complete in this genome)]
(1) Pyruvate => (S)-2-Acetolactate. (S)-2-Acetolactate + CO2 <=> 2 Pyruvate (R00226, EC 2.2.1.6). Catalysed by acetolactate synthase I/II/III large subunit: R3I40_03440; acetolactate synthase I/III small subunit: ilvN (R3I40_03445).
(2) (S)-2-Acetolactate <=> 3-Hydroxy-3-methyl-2-oxobutanoic acid (R05071, EC 1.1.1.86). Catalysed by ketol-acid reductoisomerase: ilvC (R3I40_03450).
(3) 3-Hydroxy-3-methyl-2-oxobutanoic acid => (R)-2,3-Dihydroxy-3-methylbutanoate. (R)-2,3-Dihydroxy-3-methylbutanoate + NADP+ <=> 3-Hydroxy-3-methyl-2-oxobutanoic acid + NADPH + H+ (R04440, EC 1.1.1.86). Catalysed by ketol-acid reductoisomerase: ilvC.
Alternative to steps 2-3: (S)-2-Acetolactate => (R)-2,3-Dihydroxy-3-methylbutanoate. (R)-2,3-Dihydroxy-3-methylbutanoate + NADP+ <=> (S)-2-Acetolactate + NADPH + H+ (R04439, EC 1.1.1.86). Catalysed by ketol-acid reductoisomerase: ilvC.
(4) (R)-2,3-Dihydroxy-3-methylbutanoate => 3-Methyl-2-oxobutanoic acid. (R)-2,3-Dihydroxy-3-methylbutanoate <=> 3-Methyl-2-oxobutanoic acid + H2O (R04441, EC 4.2.1.9). Catalysed by dihydroxy-acid dehydratase: ilvD (R3I40_03435).
(5) 3-Methyl-2-oxobutanoic acid <=> L-Valine. L-Valine + 2-Oxoglutarate <=> 3-Methyl-2-oxobutanoic acid + L-Glutamate (R01214, EC 2.6.1.42). Catalysed by branched-chain amino acid aminotransferase: R3I40_03470.
(6) New starting compound: 2-Oxobutanoate => (S)-2-Aceto-2-hydroxybutanoate. Pyruvate + 2-Oxobutanoate <=> (S)-2-Aceto-2-hydroxybutanoate + CO2 (R08648, EC 2.2.1.6). Catalysed by acetolactate synthase I/II/III large subunit: R3I40_03440; acetolactate synthase I/III small subunit: ilvN.
(7) (S)-2-Aceto-2-hydroxybutanoate <=> (R)-3-Hydroxy-3-methyl-2-oxopentanoate (R05069, EC 1.1.1.86). Catalysed by ketol-acid reductoisomerase: ilvC.
(8) (R)-3-Hydroxy-3-methyl-2-oxopentanoate => (R)-2,3-Dihydroxy-3-methylpentanoate. (R)-2,3-Dihydroxy-3-methylpentanoate + NADP+ <=> (R)-3-Hydroxy-3-methyl-2-oxopentanoate + NADPH + H+ (R05068, EC 1.1.1.86). Catalysed by ketol-acid reductoisomerase: ilvC.
(9) (R)-2,3-Dihydroxy-3-methylpentanoate => (S)-3-Methyl-2-oxopentanoic acid. (R)-2,3-Dihydroxy-3-methylpentanoate <=> (S)-3-Methyl-2-oxopentanoic acid + H2O (R05070, EC 4.2.1.9). Catalysed by dihydroxy-acid dehydratase: ilvD.
(10) (S)-3-Methyl-2-oxopentanoic acid <=> L-Isoleucine. L-Isoleucine + 2-Oxoglutarate <=> (S)-3-Methyl-2-oxopentanoic acid + L-Glutamate (R02199, EC 2.6.1.42). Catalysed by branched-chain amino acid aminotransferase: R3I40_03470.

[Citrate cycle, first carbon oxidation, oxaloacetate => 2-oxoglutarate (module M00010, complete in this genome)]
(1) Oxaloacetate + Acetyl-CoA => Citrate. Citrate + CoA <=> Acetyl-CoA + H2O + Oxaloacetate (R00351, EC 2.3.3.1). Catalysed by citrate synthase: R3I40_06835.
(2) Citrate => Isocitrate. Citrate <=> cis-Aconitate + H2O (R01325, EC 4.2.1.3). Catalysed by aconitate hydratase: acnA (R3I40_04390). Then: Isocitrate <=> cis-Aconitate + H2O (R01900, EC 4.2.1.3). Catalysed by aconitate hydratase: acnA. Alternatively: Citrate <=> Isocitrate (R01324, EC 4.2.1.3). Catalysed by aconitate hydratase: acnA.
(3) Isocitrate => 2-Oxoglutarate. Isocitrate + NADP+ <=> Oxalosuccinate + NADPH + H+ (R01899, EC 1.1.1.42). Catalysed by isocitrate dehydrogenase: R3I40_06885. Then: Oxalosuccinate <=> 2-Oxoglutarate + CO2 (R00268, EC 1.1.1.42). Catalysed by isocitrate dehydrogenase: R3I40_06885. Alternatively: Isocitrate + NADP+ <=> 2-Oxoglutarate + CO2 + NADPH + H+ (R00267, EC 1.1.1.42). Catalysed by isocitrate dehydrogenase: R3I40_06885.

[Ornithine biosynthesis, glutamate => ornithine (module M00028, complete in this genome)]
(1) L-Glutamate => N-Acetyl-L-glutamate. Acetyl-CoA + L-Glutamate <=> CoA + N-Acetyl-L-glutamate (R00259, EC 2.3.1.1). Catalysed by glutamate N-acetyltransferase / amino-acid N-acetyltransferase: argJ (R3I40_02145).
(2) N-Acetyl-L-glutamate => N-Acetyl-L-glutamate 5-phosphate. ATP + N-Acetyl-L-glutamate <=> ADP + N-Acetyl-L-glutamate 5-phosphate (R02649, EC 2.7.2.8). Catalysed by acetylglutamate kinase: argB (R3I40_02150).
(3) N-Acetyl-L-glutamate 5-phosphate => N-Acetyl-L-glutamate 5-semialdehyde. N-Acetyl-L-glutamate 5-semialdehyde + Orthophosphate + NADP+ <=> N-Acetyl-L-glutamate 5-phosphate + NADPH + H+ (R03443, EC 1.2.1.38). Catalysed by N-acetyl-gamma-glutamyl-phosphate reductase: argC (R3I40_02140).
(4) N-Acetyl-L-glutamate 5-semialdehyde => N-Acetylornithine. N-Acetylornithine + 2-Oxoglutarate <=> N-Acetyl-L-glutamate 5-semialdehyde + L-Glutamate (R02283, EC 2.6.1.11). Catalysed by acetylornithine/N-succinyldiaminopimelate aminotransferase: R3I40_02155.
(5) N-Acetylornithine => L-Ornithine. N-Acetylornithine + H2O <=> Acetate + L-Ornithine (R00669, EC 3.5.1.16). Catalysed by acetylornithine deacetylase: R3I40_10890. Alternatively: N-Acetylornithine + L-Glutamate <=> L-Ornithine + N-Acetyl-L-glutamate (R02282, EC 2.3.1.35). Catalysed by glutamate N-acetyltransferase / amino-acid N-acetyltransferase: argJ.

[Leucine biosynthesis, 2-oxoisovalerate => 2-oxoisocaproate (module M00432, complete in this genome)]
(1) 3-Methyl-2-oxobutanoic acid + Acetyl-CoA => alpha-Isopropylmalate. alpha-Isopropylmalate + CoA <=> Acetyl-CoA + 3-Methyl-2-oxobutanoic acid + H2O (R01213, EC 2.3.3.13). Catalysed by 2-isopropylmalate synthase: cimA (R3I40_03475), leuA (R3I40_05490).
(2) alpha-Isopropylmalate => (2R,3S)-3-Isopropylmalate. alpha-Isopropylmalate <=> 2-Isopropylmaleate + H2O (R03968, EC 4.2.1.33). Catalysed by 3-isopropylmalate/(R)-2-methylmalate dehydratase large subunit: leuC (R3I40_03540); 3-isopropylmalate/(R)-2-methylmalate dehydratase small subunit: leuD (R3I40_03545). Then: (2R,3S)-3-Isopropylmalate <=> 2-Isopropylmaleate + H2O (R04001, EC 4.2.1.33). Catalysed by 3-isopropylmalate/(R)-2-methylmalate dehydratase large subunit: leuC; 3-isopropylmalate/(R)-2-methylmalate dehydratase small subunit: leuD.
(3) (2R,3S)-3-Isopropylmalate => 4-Methyl-2-oxopentanoate. (2R,3S)-3-Isopropylmalate + NAD+ <=> (2S)-2-Isopropyl-3-oxosuccinate + NADH + H+ (R04426, EC 1.1.1.85). Catalysed by 3-isopropylmalate dehydrogenase: R3I40_03465. Then: 4-Methyl-2-oxopentanoate + CO2 <=> (2S)-2-Isopropyl-3-oxosuccinate (R01652). Non-enzymatic.

[Isoleucine biosynthesis, pyruvate => 2-oxobutanoate (module M00535, partly present)]
(1) Pyruvate => (R)-2-Methylmalate. Reaction R07399.
(2) (R)-2-Methylmalate => 2-Methylmaleate. (R)-2-Methylmalate <=> 2-Methylmaleate + H2O (R03896, EC 4.2.1.35). Catalysed by 3-isopropylmalate/(R)-2-methylmalate dehydratase large subunit: leuC; 3-isopropylmalate/(R)-2-methylmalate dehydratase small subunit: leuD.
(3) 2-Methylmaleate => D-erythro-3-Methylmalate. 2-Methylmaleate + H2O <=> D-erythro-3-Methylmalate (R03898, EC 4.2.1.35). Catalysed by 3-isopropylmalate/(R)-2-methylmalate dehydratase large subunit: leuC; 3-isopropylmalate/(R)-2-methylmalate dehydratase small subunit: leuD.
(4) D-erythro-3-Methylmalate => 2-Oxobutanoate. 2-Oxobutanoate + CO2 + NADH + H+ <=> D-erythro-3-Methylmalate + NAD+ (R00994, EC 1.1.1.85). Catalysed by 3-isopropylmalate dehydrogenase: R3I40_03465.

[Further reactions]
4-Phospho-L-aspartate => L-Aspartate 4-semialdehyde. L-Aspartate 4-semialdehyde + Orthophosphate + NADP+ <=> 4-Phospho-L-aspartate + NADPH + H+ (R02291, EC 1.2.1.11). Catalysed by aspartate-semialdehyde dehydrogenase: R3I40_08950.
2-Oxoglutarate <=> L-Glutamate. L-Alanine + 2-Oxoglutarate <=> Pyruvate + L-Glutamate (R00258, EC 2.6.1.2). Catalysed by alanine-synthesizing transaminase: R3I40_08690.
Links 2-Oxoglutarate + L-Phenylalanine and L-Glutamate + Phenylpyruvate. L-Phenylalanine + 2-Oxoglutarate <=> Phenylpyruvate + L-Glutamate (R00694, EC 2.6.1.1). Catalysed by aspartate aminotransferase: R3I40_07700.
Links 2-Oxoglutarate + L-Tyrosine and L-Glutamate + 3-(4-Hydroxyphenyl)pyruvate. L-Tyrosine + 2-Oxoglutarate <=> 3-(4-Hydroxyphenyl)pyruvate + L-Glutamate (R00734, EC 2.6.1.1). Catalysed by aspartate aminotransferase: R3I40_07700.
2-Oxoglutarate => Succinyl-CoA. 2-Oxoglutarate + CoA + NAD+ <=> Succinyl-CoA + CO2 + NADH + H+ (R08549, EC 1.2.1.105). Catalysed by dihydrolipoyl dehydrogenase: lpdA (R3I40_05230); multifunctional 2-oxoglutarate metabolism enzyme: R3I40_03145.
2-Oxoadipate => Glutaryl-CoA. 2-Oxoadipate + CoA + NAD+ <=> Glutaryl-CoA + CO2 + NADH + H+ (R01933, EC 1.2.1.-). Catalysed by dihydrolipoyl dehydrogenase: lpdA.
Pyruvate => Acetyl-CoA. Pyruvate + CoA + NAD+ <=> Acetyl-CoA + CO2 + NADH + H+ (R00209, EC 1.2.1.104). Catalysed by pyruvate dehydrogenase E1 component: aceE (R3I40_05370); dihydrolipoyl dehydrogenase: lpdA; pyruvate dehydrogenase E2 component (dihydrolipoyllysine-residue acetyltransferase): sucB (R3I40_05235).
3-Methyl-2-oxobutanoic acid => 2-Methylpropanoyl-CoA. 3-Methyl-2-oxobutanoic acid + CoA + NAD+ <=> 2-Methylpropanoyl-CoA + CO2 + NADH + H+ (R01210, EC 1.2.1.25). Catalysed by 2-oxoisovalerate dehydrogenase E1 component subunit alpha: R3I40_00540; 2-oxoisovalerate dehydrogenase E1 component subunit beta: R3I40_00545; dihydrolipoyl dehydrogenase: lpdA; 2-oxoisovalerate dehydrogenase E2 component (dihydrolipoyl transacylase): R3I40_00550.
2-Oxobutanoate <=> (S)-2-Aminobutanoate. (S)-2-Aminobutanoate + 2-Oxoglutarate <=> 2-Oxobutanoate + L-Glutamate (R10991, EC 2.6.1.42). Catalysed by branched-chain amino acid aminotransferase: R3I40_03470.
(S)-3-Methyl-2-oxopentanoic acid => (S)-2-Methylbutanoyl-CoA. (S)-3-Methyl-2-oxopentanoic acid + CoA + NAD+ <=> (S)-2-Methylbutanoyl-CoA + CO2 + NADH + H+ (R03171, EC 1.2.1.25). Catalysed by 2-oxoisovalerate dehydrogenase E1 component subunit alpha: R3I40_00540; 2-oxoisovalerate dehydrogenase E1 component subunit beta: R3I40_00545; dihydrolipoyl dehydrogenase: lpdA; 2-oxoisovalerate dehydrogenase E2 component (dihydrolipoyl transacylase): R3I40_00550.
Oxaloacetate <=> L-Aspartate. L-Aspartate + 2-Oxoglutarate <=> Oxaloacetate + L-Glutamate (R00355, EC 2.6.1.1). Catalysed by aspartate aminotransferase: R3I40_07700.
alpha-Isopropylmalate => (2R,3S)-3-Isopropylmalate. (2R,3S)-3-Isopropylmalate <=> alpha-Isopropylmalate (R10170, EC 4.2.1.33). Catalysed by 3-isopropylmalate/(R)-2-methylmalate dehydratase large subunit: leuC; 3-isopropylmalate/(R)-2-methylmalate dehydratase small subunit: leuD.
(2R,3S)-3-Isopropylmalate => 4-Methyl-2-oxopentanoate. (2R,3S)-3-Isopropylmalate + NAD+ <=> 4-Methyl-2-oxopentanoate + CO2 + NADH + H+ (R10052, EC 1.1.1.85). Catalysed by 3-isopropylmalate dehydrogenase: R3I40_03465.
4-Methyl-2-oxopentanoate <=> L-Leucine. L-Leucine + 2-Oxoglutarate <=> 4-Methyl-2-oxopentanoate + L-Glutamate (R01090, EC 2.6.1.42). Catalysed by branched-chain amino acid aminotransferase: R3I40_03470.
4-Methyl-2-oxopentanoate => 3-Methylbutanoyl-CoA. 4-Methyl-2-oxopentanoate + CoA + NAD+ <=> 3-Methylbutanoyl-CoA + CO2 + NADH + H+ (R01651, EC 1.2.1.25). Catalysed by 2-oxoisovalerate dehydrogenase E1 component subunit alpha: R3I40_00540; 2-oxoisovalerate dehydrogenase E1 component subunit beta: R3I40_00545; dihydrolipoyl dehydrogenase: lpdA; 2-oxoisovalerate dehydrogenase E2 component (dihydrolipoyl transacylase): R3I40_00550.
2-(2'-Methylthio)ethylmalic acid <=> 3-(2'-Methylthio)ethylmalic acid (R08620, EC 4.2.1.170). Catalysed by 3-isopropylmalate/(R)-2-methylmalate dehydratase large subunit: leuC.
Links 2-Oxo-5-methylthiopentanoic acid and Homomethionine. 2-Oxo-5-methylthiopentanoic acid + L-Amino acid <=> Homomethionine + 2-Oxo acid (R08622, EC 2.6.1.-). Catalysed by branched-chain amino acid aminotransferase: R3I40_03470.
2-(3'-Methylthio)propylmalic acid <=> 3-(3'-Methylthio)propylmalic acid (R08624, EC 4.2.1.170). Catalysed by 3-isopropylmalate/(R)-2-methylmalate dehydratase large subunit: leuC.
Links 2-Oxo-6-methylthiohexanoic acid and Dihomomethionine. 2-Oxo-6-methylthiohexanoic acid + L-Amino acid <=> Dihomomethionine + 2-Oxo acid (R08626, EC 2.6.1.-). Catalysed by branched-chain amino acid aminotransferase: R3I40_03470.
2-(4'-Methylthio)butylmalic acid <=> 3-(4'-Methylthio)butylmalic acid (R08628, EC 4.2.1.170). Catalysed by 3-isopropylmalate/(R)-2-methylmalate dehydratase large subunit: leuC.
2-(5'-Methylthio)pentylmalic acid <=> 3-(5'-Methylthio)pentylmalic acid (R08634, EC 4.2.1.170). Catalysed by 3-isopropylmalate/(R)-2-methylmalate dehydratase large subunit: leuC.
2-(6'-Methylthio)hexylmalic acid <=> 3-(6'-Methylthio)hexylmalic acid (R08641, EC 4.2.1.170). Catalysed by 3-isopropylmalate/(R)-2-methylmalate dehydratase large subunit: leuC.
2-(7'-Methylthio)heptylmalic acid <=> 3-(7'-Methylthio)heptylmalic acid (R08645, EC 4.2.1.170). Catalysed by 3-isopropylmalate/(R)-2-methylmalate dehydratase large subunit: leuC.

[Modules complete in this genome]
Valine/isoleucine biosynthesis, pyruvate => valine / 2-oxobutanoate => isoleucine (M00019)
Ornithine biosynthesis, glutamate => ornithine (M00028)
Citrate cycle, first carbon oxidation, oxaloacetate => 2-oxoglutarate (M00010)
Citrate cycle, second carbon oxidation, 2-oxoglutarate => oxaloacetate (M00011)
Leucine biosynthesis, 2-oxoisovalerate => 2-oxoisocaproate (M00432)
Pyruvate oxidation, pyruvate => acetyl-CoA (M00307)
